Cardiolipin Biosynthesis CL(i-13:0/i-16:0/a-13:0/i-13:0)[rac] (SMP0569413)

Organism: Bos taurus
Category: Metabolite Pathway / Metabolic
Propagated by homology from SMP0443557

Description
Cardiolipin (CL) is an important component of the inner mitochondrial membrane where it constitutes about 20% of the total lipid composition. It is essential for the optimal function of numerous enzymes that are involved in mitochondrial energy metabolism (Wikipedia). Cardiolipin biosynthesis occurs mainly in the mitochondria, but there also exists an alternative synthesis route for CDP-diacylglycerol that takes place in the endoplasmic reticulum. This second route may supplement this pathway. All membrane-localized enzymes are coloured dark green in the image. First, dihydroxyacetone phosphate (or glycerone phosphate) from glycolysis is used by the cytosolic enzyme glycerol-3-phosphate dehydrogenase [NAD(+)] to synthesize sn-glycerol 3-phosphate. Second, the mitochondrial outer membrane enzyme glycerol-3-phosphate acyltransferase esterifies an acyl-group to the sn-1 position of sn-glycerol 3-phosphate to form 1-acyl-sn-glycerol 3-phosphate (lysophosphatidic acid or LPA). Third, the enzyme 1-acyl-sn-glycerol-3-phosphate acyltransferase converts LPA into phosphatidic acid (PA or 1,2-diacyl-sn-glycerol 3-phosphate) by esterifying an acyl-group to the sn-2 position of the glycerol backbone. PA is then transferred to the inner mitochondrial membrane to continue cardiolipin synthesis. Fourth, magnesium-dependent phosphatidate cytidylyltransferase catalyzes the conversion of PA into CDP-diacylglycerol. Fifth, CDP-diacylglycerol--glycerol-3-phosphate 3-phosphatidyltransferase synthesizes phosphatidylglycerophosphate (PGP). Sixth, phosphatidylglycerophosphatase and protein-tyrosine phosphatase dephosphorylates PGP to form phosphatidylglycerol (PG). Last, cardiolipin synthase catalyzes the synthesis of cardiolipin by transferring a phosphatidyl group from a second CDP-diacylglycerol to PG. It requires a divalent metal cation cofactor.

Proteins
Glycerol-3-phosphate dehydrogenase [NAD(+)], cytoplasmic (GPD1, Q5EA88); Glycerol-3-phosphate dehydrogenase [NAD(+)], cytoplasmic (GPD1, Q2HJE6); Phosphatidate cytidylyltransferase 2 (CDS2, A0JNC1); CDP-diacylglycerol--glycerol-3-phosphate 3-phosphatidyltransferase, mitochondrial (PGS1, Q2KJ28); Glycerol-3-phosphate acyltransferase; 1-Acyl-sn-glycerol-3-phosphate acyltransferase epsilon; Phosphatidylglycerophosphatase and protein-tyrosine phosphatase 1; Cardiolipin synthase

Genes in the diagram
GPAM, AGPAT4, PTPMT1, CRLS1

Metabolites
CDP-DG(a-13:0/i-13:0); CDP-DG(i-13:0/i-16:0); Coenzyme A; Cytidine monophosphate; Cytidine triphosphate; Dihydroxyacetone phosphate; Glycerol 3-phosphate; Hydrogen Ion; Isohexadecanoyl-CoA; Isotridecanoyl-CoA; LysoPA(i-13:0/0:0); NAD; NADH; PA(i-13:0/i-16:0); PG(16:0/16:0); PGP(i-13:0/i-16:0); Phosphate; Pyrophosphate; Water

Reactions among these elements
1. Dihydroxyacetone phosphate + NADH => Glycerol 3-phosphate + NAD; enzyme: Glycerol-3-phosphate dehydrogenase [NAD(+)], cytoplasmic (GPD1)
2. Isotridecanoyl-CoA + Glycerol 3-phosphate => Coenzyme A + LysoPA(i-13:0/0:0); enzyme: Glycerol-3-phosphate acyltransferase
3. LysoPA(i-13:0/0:0) + Isohexadecanoyl-CoA => PA(i-13:0/i-16:0) + Coenzyme A; enzyme: 1-Acyl-sn-glycerol-3-phosphate acyltransferase epsilon
4. Cytidine triphosphate + PA(i-13:0/i-16:0) => Pyrophosphate + CDP-DG(i-13:0/i-16:0); enzyme: Phosphatidate cytidylyltransferase 2
5. CDP-DG(i-13:0/i-16:0) + Glycerol 3-phosphate => PGP(i-13:0/i-16:0) + Cytidine monophosphate; enzyme: CDP-diacylglycerol--glycerol-3-phosphate 3-phosphatidyltransferase, mitochondrial

References
PMID 16305752, PMID 16276094, PMID 19393038